Path2Models BMID000000142567: Phenylalanine, tyrosine and tryptophan biosynthesis
Organism: Candidatus Liberibacter asiaticus str. gxpsy
8 reactions and 2 genes.
The model assigns no subsystems; reactions are grouped by the KEGG pathway of their KEGG reaction, so a group may be only a fragment of its pathway. Arrows are two-way because the pipeline did not curate directions.

1. Phosphoenolpyruvate:3-phosphoshikimate 5-O-(1-carboxyvinyl)-transferase, EC 2.5.1.19
   3-phosphoshikimate + phosphoenolpyruvate ⇌ 5-O-(1-carboxylatovinyl)-3-phosphonatoshikimate + phosphate  (intracellular)
   Genes: WSI_01625

2. L-Phenylalanine:2-oxoglutarate aminotransferase, EC 2.6.1.1, 2.6.1.24, 2.6.1.42, 2.6.1.5, 2.6.1.57, 2.6.1.58, 2.6.1.60, 2.6.1.7, 2.6.1.9
   2-oxoglutarate + L-phenylalanine ⇌ keto-phenylpyruvate + L-glutamate  (intracellular)
   Genes: WSI_02950

3. L-tyrosine:2-oxoglutarate aminotransferase, EC 2.6.1.1, 2.6.1.5, 2.6.1.57, 2.6.1.9
   2-oxoglutarate + L-tyrosine zwitterion ⇌ 3-(4-hydroxyphenyl)pyruvate + L-glutamate  (intracellular)
   Genes: WSI_02950

4. L-Tyrosine:oxygen oxidoreductase (deaminating), EC 1.4.3.2
   H(+) + H2O + dioxygen + L-tyrosine zwitterion ⇌ H(+) + NH4(+) + 3-(4-hydroxyphenyl)pyruvate + hydrogen peroxide  (intracellular)
   Genes: WSI_02950

5. L-tyrosine:pyruvate aminotransferase, EC 2.6.1.58
   pyruvate + L-tyrosine zwitterion ⇌ 3-(4-hydroxyphenyl)pyruvate + L-alanine zwitterion  (intracellular)
   Genes: WSI_02950

6. L-phenylalanine:pyruvate aminotransferase, EC 2.6.1.58
   pyruvate + L-phenylalanine ⇌ keto-phenylpyruvate + L-alanine zwitterion  (intracellular)
   Genes: WSI_02950

7. L-phenylalanine:NAD+ oxidoreductase (deaminating), EC 1.4.1.20, 1.4.1.9
   H2O + NAD(+) + L-phenylalanine ⇌ H(+) + NADH(2-) + NH4(+) + keto-phenylpyruvate  (intracellular)
   Genes: WSI_02950

8. L-Phenylalanine:oxygen oxidoreductase (deaminating), EC 1.4.3.2
   H2O + dioxygen + L-phenylalanine ⇌ NH4(+) + keto-phenylpyruvate + hydrogen peroxide  (intracellular)
   Genes: WSI_02950